NAD de novo biosynthesis I (from aspartate) in Lactiplantibacillus plantarum WCFS1
Subsystem of Generated from BioCyc Pathway/Genome Database (SystemsBioinformatics/pub-data), a genome-scale metabolic model of Lactiplantibacillus plantarum WCFS1. It holds 4 reactions and 1 gene.

- nicotinate adenine dinucleotide + ammonium + ATP => NAD+ + AMP + diphosphate + H+ in the CCO-CYTOSOL. Deamino-NAD+:ammonia ligase (AMP-forming) (EC 6.3.1.5), encoded by lp_0566. BIOCYC: NAD-SYNTH-NH3-RXN
- L-aspartate + oxygen => 2-iminosuccinate + hydrogen peroxide + H+ in the CCO-CYTOSOL. L-aspartate oxidase (EC 1.4.3.16), no gene assigned. BIOCYC: L-ASPARTATE-OXID-RXN
- 2-iminosuccinate + glycerone phosphate => quinolinate + phosphate + 2 H2O in the CCO-CYTOSOL. quinolinate synthase (EC 2.5.1.72), no gene assigned. BIOCYC: QUINOLINATE-SYNTHA-RXN
- quinolinate + 5-phospho-alpha-D-ribose 1-diphosphate + 2 H+ => beta-nicotinate D-ribonucleotide + CO2 + diphosphate in the CCO-CYTOSOL. Nicotinate-nucleotide:pyrophosphate phosphoribosyltransferase (EC 2.4.2.19), no gene assigned. BIOCYC: QUINOPRIBOTRANS-RXN